Biosynthesis of siderophore group nonribosomal peptides in Shewanella sp. (strain W3-18-1)
Subsystem of Path2Models BMID000000140728, a genome-scale metabolic model of Shewanella sp. (strain W3-18-1). It holds 1 reaction and 2 genes.
The model assigns no subsystems; reactions are grouped by the KEGG pathway of their KEGG reaction, so a group may be only a fragment of its pathway. Arrows are two-way because the pipeline did not curate directions.

- chorismate(2-) ⇌ isochorismate(2-) in the intracellular. chorismate hydroxymutase (EC 5.4.4.2, 5.4.99.6), encoded by Sputw3181_0080 or MetaCyc_GCOY_83_MONOMER.